One subsystem of 1382922.3 (emmamglass/PATHGENN), a genome-scale metabolic model of Helicobacter pylori oki128: 3 reactions and 1 gene.
The model file names no subsystems; reactions are grouped by the subsystem or pathway that their identifiers have in BiGG, VMH, KEGG or MetaCyc, so a group may be only a fragment of its pathway.

1. (-)-Limonene,NADPH:oxygen oxidoreductase (6-hydroxylating), EC 1.14.13.48
   Limonene + NADPH + O2 + H+ -> (-)-trans-Carveol + H2O + NADP  (cytosol)
   Genes: ag:AAC25032

2. Carveol Dehydrogenase, EC 1.1.1.243
   NADP + (-)-trans-Carveol <-> Carvol + NADPH + H+  (cytosol)
   Genes: ag:AAC25032

3. (-)-Limonene,NADPH:oxygen oxidoreductase (7-hydroxylating), EC 1.14.13.49
   NADPH + O2 + H+ + Limonene -> Perillyl alcohol + H2O + NADP  (cytosol)
   Genes: ag:AAC25032

Subsystem: Monoterpenoid biosynthesis